Cardiolipin Biosynthesis CL(18:1(9Z)/22:5(7Z,10Z,13Z,16Z,19Z)/18:2(9Z,12Z)/18:0) (SMP0655170)

Organism: Rattus norvegicus
Category: Metabolite Pathway / Metabolic
Propagated by homology from SMP0216145

Summary:
Cardiolipin (CL) is an important component of the inner mitochondrial membrane where it constitutes about 20% of the total lipid composition. It is essential for the optimal function of numerous enzymes that are involved in mitochondrial energy metabolism (Wikipedia). Cardiolipin biosynthesis occurs mainly in the mitochondria, but there also exists an alternative synthesis route for CDP-diacylglycerol that takes place in the endoplasmic reticulum. This second route may supplement this pathway. All membrane-localized enzymes are coloured dark green in the image. First, dihydroxyacetone phosphate (or glycerone phosphate) from glycolysis is used by the cytosolic enzyme glycerol-3-phosphate dehydrogenase [NAD(+)] to synthesize sn-glycerol 3-phosphate. Second, the mitochondrial outer membrane enzyme glycerol-3-phosphate acyltransferase esterifies an acyl-group to the sn-1 position of sn-glycerol 3-phosphate to form 1-acyl-sn-glycerol 3-phosphate (lysophosphatidic acid or LPA). Third, the enzyme 1-acyl-sn-glycerol-3-phosphate acyltransferase converts LPA into phosphatidic acid (PA or 1,2-diacyl-sn-glycerol 3-phosphate) by esterifying an acyl-group to the sn-2 position of the glycerol backbone. PA is then transferred to the inner mitochondrial membrane to continue cardiolipin synthesis. Fourth, magnesium-dependent phosphatidate cytidylyltransferase catalyzes the conversion of PA into CDP-diacylglycerol. Fifth, CDP-diacylglycerol--glycerol-3-phosphate 3-phosphatidyltransferase synthesizes phosphatidylglycerophosphate (PGP). Sixth, phosphatidylglycerophosphatase and protein-tyrosine phosphatase dephosphorylates PGP to form phosphatidylglycerol (PG). Last, cardiolipin synthase catalyzes the synthesis of cardiolipin by transferring a phosphatidyl group from a second CDP-diacylglycerol to PG. It requires a divalent metal cation cofactor.

References:
PMID 15057822, PMID 22673903, PMID 15489334, PMID 15632090